AGORA2 Cutibacterium acnes HL099PA1: Sphingolipid metabolism
Organism: Cutibacterium acnes HL099PA1
8 reactions and 5 genes.

reaction | equation | compartment | EC | gene rule | PMID
beta-D-Galactosyl-1,4-beta-D-glucosylceramide galactohydrolase | beta-D-Galactosyl-1,4-beta-D-glucosylceramide + H2O <-> D-Galactose + D-glucosyl-N-acylsphingosine | cytosol | - | WP_002516535.1 or HMPREF9343_RS06455 | -
beta-D-Galactosyl-1,4-beta-D-glucosylceramide galactohydrolase | beta-D-Galactosyl-1,4-beta-D-glucosylceramide + H2O <-> beta D-Galactose + D-glucosyl-N-acylsphingosine | cytosol | - | HMPREF9343_RS06455 or WP_002516535.1 | -
Phosphatidate Phosphatase | ceramide 1-phosphate(2-) + H2O -> N-acylsphingosine + phosphate | cytosol | 3.1.3.4 | WP_032496928.1 | -
Phosphatidate Phosphatase | H2O + sphingosine 1-phosphate(1-) -> phosphate + sphingosine(1+) | cytosol | 3.1.3.4 | WP_032496928.1 | -
Sphingomyelin Phosphodiesterase | H2O + sphingomyelin betaine -> choline phosphate(1-) + N-acylsphingosine + H+ | cytosol | 3.1.4.12 | HMPREF9343_RS07325 | -
S-Adenosyl-L-Methionine:Phosphodimethylethanolamine N-Methyltransferase | Phosphodimethylethanolamine + S-Adenosyl-L-methionine <-> S-Adenosyl-L-homocysteine + choline phosphate(1-) | cytosol | 2.1.1.103 | WP_002515085.1 | -
S-Adenosyl-L-Methionine:Methylethanolamine Phosphate N-Methyltransferase | N-methylethanolaminium phosphate(1-) + S-Adenosyl-L-methionine <-> Phosphodimethylethanolamine + S-Adenosyl-L-homocysteine + 2 H+ | cytosol | 2.1.1.103 | WP_002515085.1 | -
3-Sn-Phosphatidate Phosphohydrolase Sphingolipid Metabolism | H2O + (2S,3R)-2-azaniumyl-3-hydroxyoctadecyl phosphate -> phosphate + sphinganine(1+) | cytosol | 3.1.3.4 | WP_032496928.1 | -